# Metabolic pathways - Acinetobacter baumannii BJAB0715 (part 2 of 8)
KEGG pathway abab01100
Organism: Acinetobacter baumannii BJAB0715 (Prokaryotes > Bacteria > other Gammaproteobacteria > Acinetobacter)
Genes are placed on KEGG's reference pathway by orthology. The organism may not use every step.

De novo purine biosynthesis, PRPP + glutamine => IMP (module M00048, complete in this genome)
9. 1-(5'-Phosphoribosyl)-5-amino-4-(N-succinocarboxamide)-imidazole <=> 1-(5'-Phosphoribosyl)-5-amino-4-imidazolecarboxamide. 1-(5'-Phosphoribosyl)-5-amino-4-(N-succinocarboxamide)-imidazole <=> Fumarate + 1-(5'-Phosphoribosyl)-5-amino-4-imidazolecarboxamide (R04559, EC 4.3.2.2). Catalysed by adenylosuccinate lyase: BJAB0715_02828.
10. 1-(5'-Phosphoribosyl)-5-amino-4-imidazolecarboxamide <=> 1-(5'-Phosphoribosyl)-5-formamido-4-imidazolecarboxamide. 10-Formyltetrahydrofolate + 1-(5'-Phosphoribosyl)-5-amino-4-imidazolecarboxamide <=> Tetrahydrofolate + 1-(5'-Phosphoribosyl)-5-formamido-4-imidazolecarboxamide (R04560, EC 2.1.2.3). Catalysed by phosphoribosylaminoimidazolecarboxamide formyltransferase / IMP cyclohydrolase: BJAB0715_02571.
11. 1-(5'-Phosphoribosyl)-5-formamido-4-imidazolecarboxamide <=> IMP. IMP + H2O <=> 1-(5'-Phosphoribosyl)-5-formamido-4-imidazolecarboxamide (R01127, EC 3.5.4.10). Catalysed by phosphoribosylaminoimidazolecarboxamide formyltransferase / IMP cyclohydrolase: BJAB0715_02571.

Valine/isoleucine biosynthesis, pyruvate => valine / 2-oxobutanoate => isoleucine (module M00019, complete in this genome)
1. Pyruvate <=> (S)-2-Acetolactate. (S)-2-Acetolactate + CO2 <=> 2 Pyruvate (R00226, EC 2.2.1.6). Catalysed by acetolactate synthase I/II/III large subunit: BJAB0715_00562, BJAB0715_01071; acetolactate synthase I/III small subunit: BJAB0715_00563.
2. (S)-2-Acetolactate <=> 3-Hydroxy-3-methyl-2-oxobutanoic acid (R05071, EC 1.1.1.86). Catalysed by ketol-acid reductoisomerase: BJAB0715_00564.
3. 3-Hydroxy-3-methyl-2-oxobutanoic acid => (R)-2,3-Dihydroxy-3-methylbutanoate. (R)-2,3-Dihydroxy-3-methylbutanoate + NADP+ <=> 3-Hydroxy-3-methyl-2-oxobutanoic acid + NADPH + H+ (R04440, EC 1.1.1.86). Catalysed by ketol-acid reductoisomerase: BJAB0715_00564.
- Alternative to steps 2-3: (S)-2-Acetolactate => (R)-2,3-Dihydroxy-3-methylbutanoate. (R)-2,3-Dihydroxy-3-methylbutanoate + NADP+ <=> (S)-2-Acetolactate + NADPH + H+ (R04439, EC 1.1.1.86). Catalysed by ketol-acid reductoisomerase: BJAB0715_00564.
4. (R)-2,3-Dihydroxy-3-methylbutanoate <=> 3-Methyl-2-oxobutanoic acid. (R)-2,3-Dihydroxy-3-methylbutanoate <=> 3-Methyl-2-oxobutanoic acid + H2O (R04441, EC 4.2.1.9). Catalysed by dihydroxy-acid dehydratase: BJAB0715_03841.
5. 3-Methyl-2-oxobutanoic acid <=> L-Valine. L-Valine + 2-Oxoglutarate <=> 3-Methyl-2-oxobutanoic acid + L-Glutamate (R01214, EC 2.6.1.42). Catalysed by branched-chain amino acid aminotransferase: BJAB0715_03307.
6. New starting compound: 2-Oxobutanoate <=> (S)-2-Aceto-2-hydroxybutanoate. Pyruvate + 2-Oxobutanoate <=> (S)-2-Aceto-2-hydroxybutanoate + CO2 (R08648, EC 2.2.1.6). Catalysed by acetolactate synthase I/II/III large subunit: BJAB0715_00562, BJAB0715_01071; acetolactate synthase I/III small subunit: BJAB0715_00563.
7. (S)-2-Aceto-2-hydroxybutanoate <=> (R)-3-Hydroxy-3-methyl-2-oxopentanoate (R05069, EC 1.1.1.86). Catalysed by ketol-acid reductoisomerase: BJAB0715_00564.
8. (R)-3-Hydroxy-3-methyl-2-oxopentanoate => (R)-2,3-Dihydroxy-3-methylpentanoate. (R)-2,3-Dihydroxy-3-methylpentanoate + NADP+ <=> (R)-3-Hydroxy-3-methyl-2-oxopentanoate + NADPH + H+ (R05068, EC 1.1.1.86). Catalysed by ketol-acid reductoisomerase: BJAB0715_00564.
9. (R)-2,3-Dihydroxy-3-methylpentanoate <=> (S)-3-Methyl-2-oxopentanoic acid. (R)-2,3-Dihydroxy-3-methylpentanoate <=> (S)-3-Methyl-2-oxopentanoic acid + H2O (R05070, EC 4.2.1.9). Catalysed by dihydroxy-acid dehydratase: BJAB0715_03841.
10. (S)-3-Methyl-2-oxopentanoic acid <=> L-Isoleucine. L-Isoleucine + 2-Oxoglutarate <=> (S)-3-Methyl-2-oxopentanoic acid + L-Glutamate (R02199, EC 2.6.1.42). Catalysed by branched-chain amino acid aminotransferase: BJAB0715_03307.

Histidine biosynthesis, PRPP => histidine (module M00026, complete in this genome)
1. 5-Phospho-alpha-D-ribose 1-diphosphate <=> 1-(5-Phospho-D-ribosyl)-ATP. 1-(5-Phospho-D-ribosyl)-ATP + Diphosphate <=> ATP + 5-Phospho-alpha-D-ribose 1-diphosphate (R01071, EC 2.4.2.17). Catalysed by ATP phosphoribosyltransferase: BJAB0715_00674; ATP phosphoribosyltransferase regulatory subunit: BJAB0715_01338.
2. 1-(5-Phospho-D-ribosyl)-ATP <=> Phosphoribosyl-AMP. 1-(5-Phospho-D-ribosyl)-ATP + H2O <=> Phosphoribosyl-AMP + Diphosphate (R04035, EC 3.6.1.31). Catalysed by phosphoribosyl-AMP cyclohydrolase / phosphoribosyl-ATP pyrophosphohydrolase: BJAB0715_00385.
3. Phosphoribosyl-AMP <=> 5-(5-Phospho-D-ribosylaminoformimino)-1-(5-phosphoribosyl)-imidazole-4-carboxamide. Phosphoribosyl-AMP + H2O <=> 5-(5-Phospho-D-ribosylaminoformimino)-1-(5-phosphoribosyl)-imidazole-4-carboxamide (R04037, EC 3.5.4.19). Catalysed by phosphoribosyl-AMP cyclohydrolase / phosphoribosyl-ATP pyrophosphohydrolase: BJAB0715_00385.
4. 5-(5-Phospho-D-ribosylaminoformimino)-1-(5-phosphoribosyl)-imidazole-4-carboxamide <=> N-(5'-Phospho-D-1'-ribulosylformimino)-5-amino-1-(5''-phospho-D-ribosyl)-4-imidazolecarboxamide (R04640, EC 5.3.1.16). Catalysed by phosphoribosylformimino-5-aminoimidazole carboxamide ribotide isomerase: BJAB0715_03591.
5. N-(5'-Phospho-D-1'-ribulosylformimino)-5-amino-1-(5''-phospho-D-ribosyl)-4-imidazolecarboxamide <=> D-erythro-1-(Imidazol-4-yl)glycerol 3-phosphate. N-(5'-Phospho-D-1'-ribulosylformimino)-5-amino-1-(5''-phospho-D-ribosyl)-4-imidazolecarboxamide + L-Glutamine <=> D-erythro-1-(Imidazol-4-yl)glycerol 3-phosphate + 1-(5'-Phosphoribosyl)-5-amino-4-imidazolecarboxamide + L-Glutamate (R04558, EC 4.3.2.10). Catalysed by imidazole glycerol-phosphate synthase subunit HisF: BJAB0715_03599; imidazole glycerol-phosphate synthase subunit HisH: BJAB0715_03588.
6. D-erythro-1-(Imidazol-4-yl)glycerol 3-phosphate <=> 3-(Imidazol-4-yl)-2-oxopropyl phosphate. D-erythro-1-(Imidazol-4-yl)glycerol 3-phosphate <=> 3-(Imidazol-4-yl)-2-oxopropyl phosphate + H2O (R03457, EC 4.2.1.19). Catalysed by imidazoleglycerol-phosphate dehydratase: BJAB0715_03587.
7. 3-(Imidazol-4-yl)-2-oxopropyl phosphate <=> L-Histidinol phosphate. L-Histidinol phosphate + 2-Oxoglutarate <=> 3-(Imidazol-4-yl)-2-oxopropyl phosphate + L-Glutamate (R03243, EC 2.6.1.9). Catalysed by histidinol-phosphate aminotransferase: BJAB0715_00676.
8. L-Histidinol phosphate <=> L-Histidinol. L-Histidinol phosphate + H2O <=> L-Histidinol + Orthophosphate (R03013, EC 3.1.3.15). Catalysed by histidinol-phosphatase: BJAB0715_00449.
9. L-Histidinol <=> L-Histidinal. L-Histidinol + NAD+ <=> L-Histidinal + NADH + H+ (R03012, EC 1.1.1.23). Catalysed by histidinol dehydrogenase: BJAB0715_00675.
10. L-Histidinal <=> L-Histidine. L-Histidinal + H2O + NAD+ <=> L-Histidine + NADH + H+ (R01163, EC 1.1.1.23). Catalysed by histidinol dehydrogenase: BJAB0715_00675.

Lysine biosynthesis, succinyl-DAP pathway, aspartate => lysine (module M00016, complete in this genome)
1. L-Aspartate <=> 4-Phospho-L-aspartate. ATP + L-Aspartate <=> ADP + 4-Phospho-L-aspartate (R00480, EC 2.7.2.4). Catalysed by aspartate kinase: BJAB0715_01334.
2. 4-Phospho-L-aspartate <=> L-Aspartate 4-semialdehyde. L-Aspartate 4-semialdehyde + Orthophosphate + NADP+ <=> 4-Phospho-L-aspartate + NADPH + H+ (R02291, EC 1.2.1.11). Catalysed by aspartate-semialdehyde dehydrogenase: BJAB0715_00466.
3. L-Aspartate 4-semialdehyde <=> (2S,4S)-4-Hydroxy-2,3,4,5-tetrahydrodipicolinate. L-Aspartate 4-semialdehyde + Pyruvate <=> (2S,4S)-4-Hydroxy-2,3,4,5-tetrahydrodipicolinate + H2O (R10147, EC 4.3.3.7). Catalysed by 4-hydroxy-tetrahydrodipicolinate synthase: BJAB0715_00250, BJAB0715_01023, BJAB0715_03807.
4. (2S,4S)-4-Hydroxy-2,3,4,5-tetrahydrodipicolinate <=> 2,3,4,5-Tetrahydrodipicolinate. 2,3,4,5-Tetrahydrodipicolinate + NAD+ + H2O <=> (2S,4S)-4-Hydroxy-2,3,4,5-tetrahydrodipicolinate + NADH + H+ (R04198, EC 1.17.1.8). Catalysed by 4-hydroxy-tetrahydrodipicolinate reductase: BJAB0715_03829. Alternatively: 2,3,4,5-Tetrahydrodipicolinate + NADP+ + H2O <=> (2S,4S)-4-Hydroxy-2,3,4,5-tetrahydrodipicolinate + NADPH + H+ (R04199, EC 1.17.1.8). Catalysed by 4-hydroxy-tetrahydrodipicolinate reductase: BJAB0715_03829.
5. 2,3,4,5-Tetrahydrodipicolinate <=> N-Succinyl-2-L-amino-6-oxoheptanedioate. Succinyl-CoA + 2,3,4,5-Tetrahydrodipicolinate + H2O <=> CoA + N-Succinyl-2-L-amino-6-oxoheptanedioate (R04365, EC 2.3.1.117). Catalysed by 2,3,4,5-tetrahydropyridine-2,6-dicarboxylate N-succinyltransferase: BJAB0715_02944.
6. N-Succinyl-2-L-amino-6-oxoheptanedioate <=> N-Succinyl-LL-2,6-diaminoheptanedioate. N-Succinyl-LL-2,6-diaminoheptanedioate + 2-Oxoglutarate <=> N-Succinyl-2-L-amino-6-oxoheptanedioate + L-Glutamate (R04475, EC 2.6.1.17). Catalysed by acetylornithine/N-succinyldiaminopimelate aminotransferase: BJAB0715_02200; N-succinyldiaminopimelate aminotransferase: BJAB0715_01693.
7. N-Succinyl-LL-2,6-diaminoheptanedioate <=> LL-2,6-Diaminoheptanedioate. N-Succinyl-LL-2,6-diaminoheptanedioate + H2O <=> Succinate + LL-2,6-Diaminoheptanedioate (R02734, EC 3.5.1.18). Catalysed by succinyl-diaminopimelate desuccinylase: BJAB0715_03208.
8. LL-2,6-Diaminoheptanedioate <=> meso-2,6-Diaminoheptanedioate (R02735, EC 5.1.1.7). Catalysed by diaminopimelate epimerase: BJAB0715_03005.
9. meso-2,6-Diaminoheptanedioate <=> L-Lysine. meso-2,6-Diaminoheptanedioate <=> L-Lysine + CO2 (R00451, EC 4.1.1.20). Catalysed by diaminopimelate decarboxylase: BJAB0715_03006.

Heme biosynthesis, plants and bacteria, glutamate => heme (module M00121, complete in this genome)
1. L-Glutamate <=> L-Glutamyl-tRNA(Glu). tRNA(Glu) + L-Glutamate + ATP <=> L-Glutamyl-tRNA(Glu) + Diphosphate + AMP (R05578, EC 6.1.1.17). Catalysed by glutamyl-tRNA synthetase: BJAB0715_03563.
2. L-Glutamyl-tRNA(Glu) <=> (S)-4-Amino-5-oxopentanoate. L-Glutamyl-tRNA(Glu) + NADPH + H+ <=> (S)-4-Amino-5-oxopentanoate + tRNA(Glu) + NADP+ (R04109, EC 1.2.1.70). Catalysed by glutamyl-tRNA reductase: BJAB0715_00826.
3. (S)-4-Amino-5-oxopentanoate <=> 5-Aminolevulinate. 5-Aminolevulinate <=> (S)-4-Amino-5-oxopentanoate (R02272, EC 5.4.3.8). Catalysed by glutamate-1-semialdehyde 2,1-aminomutase: BJAB0715_02852.
4. 5-Aminolevulinate <=> Porphobilinogen. 2 5-Aminolevulinate <=> Porphobilinogen + 2 H2O (R00036, EC 4.2.1.24). Catalysed by porphobilinogen synthase: BJAB0715_00892.
5. Porphobilinogen <=> Hydroxymethylbilane. 4 Porphobilinogen + H2O <=> Hydroxymethylbilane + 4 Ammonia (R00084, EC 2.5.1.61). Catalysed by hydroxymethylbilane synthase: BJAB0715_00309.
6. Hydroxymethylbilane <=> Uroporphyrinogen III. Hydroxymethylbilane <=> Uroporphyrinogen III + H2O (R03165, EC 4.2.1.75). Catalysed by uroporphyrinogen-III synthase: BJAB0715_00310.
7. Uroporphyrinogen III <=> Coproporphyrinogen III. Uroporphyrinogen III <=> Coproporphyrinogen III + 4 CO2 (R03197, EC 4.1.1.37). Catalysed by uroporphyrinogen decarboxylase: BJAB0715_02774.
8. Coproporphyrinogen III <=> Protoporphyrinogen IX. Coproporphyrinogen III + Oxygen <=> Protoporphyrinogen IX + 2 CO2 + 2 H2O (R03220, EC 1.3.3.3). Catalysed by coproporphyrinogen III oxidase: BJAB0715_03462.
9. Protoporphyrinogen IX <=> Protoporphyrin. Protoporphyrinogen IX + 3 Acceptor <=> Protoporphyrin + 3 Reduced acceptor (R12605, EC 1.3.99.-). Catalysed by protoporphyrinogen IX oxidase: BJAB0715_00849.
10. Protoporphyrin <=> Heme. Protoporphyrin + Fe2+ <=> Heme + 2 H+ (R00310, EC 4.98.1.1). Catalysed by protoporphyrin/coproporphyrin ferrochelatase: BJAB0715_00419.

Pimeloyl-ACP biosynthesis, BioC-BioH pathway, malonyl-ACP => pimeloyl-ACP (module M00572, complete in this genome)
1. Malonyl-[acyl-carrier protein] <=> Malonyl-[acp] methyl ester. S-Adenosyl-L-methionine + Malonyl-[acyl-carrier protein] <=> S-Adenosyl-L-homocysteine + Malonyl-[acp] methyl ester (R09543, EC 2.1.1.197). Catalysed by malonyl-CoA O-methyltransferase: BJAB0715_00800.
2. Malonyl-[acp] methyl ester <=> 3-Ketoglutaryl-[acp] methyl ester. Malonyl-[acp] methyl ester + Malonyl-[acyl-carrier protein] <=> 3-Ketoglutaryl-[acp] methyl ester + CO2 + Acyl-carrier protein (R10115, EC 2.3.1.41). Catalysed by 3-oxoacyl-[acyl-carrier-protein] synthase I: BJAB0715_00850.
3. 3-Ketoglutaryl-[acp] methyl ester <=> 3-Hydroxyglutaryl-[acp] methyl ester. 3-Ketoglutaryl-[acp] methyl ester + NADPH + H+ <=> 3-Hydroxyglutaryl-[acp] methyl ester + NADP+ (R10116, EC 1.1.1.100). Catalysed by 3-oxoacyl-[acyl-carrier protein] reductase: BJAB0715_00810, BJAB0715_01632, BJAB0715_02116, BJAB0715_02312.
4. 3-Hydroxyglutaryl-[acp] methyl ester <=> Enoylglutaryl-[acp] methyl ester. 3-Hydroxyglutaryl-[acp] methyl ester <=> Enoylglutaryl-[acp] methyl ester + H2O (R10117, EC 4.2.1.59). Catalysed by 3-hydroxyacyl-[acyl-carrier-protein] dehydratase: BJAB0715_02236.
5. Enoylglutaryl-[acp] methyl ester <=> Glutaryl-[acp] methyl ester. Enoylglutaryl-[acp] methyl ester + NADPH + H+ <=> Glutaryl-[acp] methyl ester + NADP+ (R10118, EC 1.3.1.10). Catalysed by enoyl-[acyl-carrier protein] reductase I: BJAB0715_00554.
6. Glutaryl-[acp] methyl ester <=> 3-Ketopimeloyl-[acp] methyl ester. Glutaryl-[acp] methyl ester + Malonyl-[acyl-carrier protein] <=> 3-Ketopimeloyl-[acp] methyl ester + CO2 + Acyl-carrier protein (R10119, EC 2.3.1.41). Catalysed by 3-oxoacyl-[acyl-carrier-protein] synthase I: BJAB0715_00850.
7. 3-Ketopimeloyl-[acp] methyl ester <=> 3-Hydroxypimeloyl-[acp] methyl ester. 3-Ketopimeloyl-[acp] methyl ester + NADPH + H+ <=> 3-Hydroxypimeloyl-[acp] methyl ester + NADP+ (R10120, EC 1.1.1.100). Catalysed by 3-oxoacyl-[acyl-carrier protein] reductase: BJAB0715_00810, BJAB0715_01632, BJAB0715_02116, BJAB0715_02312.
8. 3-Hydroxypimeloyl-[acp] methyl ester <=> Enoylpimeloyl-[acp] methyl ester. 3-Hydroxypimeloyl-[acp] methyl ester <=> Enoylpimeloyl-[acp] methyl ester + H2O (R10121, EC 4.2.1.59). Catalysed by 3-hydroxyacyl-[acyl-carrier-protein] dehydratase: BJAB0715_02236.
9. Enoylpimeloyl-[acp] methyl ester <=> Pimeloyl-[acyl-carrier protein] methyl ester. Enoylpimeloyl-[acp] methyl ester + NADPH + H+ <=> Pimeloyl-[acyl-carrier protein] methyl ester + NADP+ (R10122, EC 1.3.1.10). Catalysed by enoyl-[acyl-carrier protein] reductase I: BJAB0715_00554.
10. Pimeloyl-[acyl-carrier protein] methyl ester <=> Pimeloyl-[acyl-carrier protein]. Pimeloyl-[acyl-carrier protein] methyl ester + H2O <=> Pimeloyl-[acyl-carrier protein] + Methanol (R09725, EC 3.1.1.85). Catalysed by pimeloyl-[acyl-carrier protein] methyl ester esterase: BJAB0715_00797.

Gluconeogenesis, oxaloacetate => fructose-6P (module M00003, complete in this genome)
1. Oxaloacetate <=> Phosphoenolpyruvate. GTP + Oxaloacetate <=> GDP + Phosphoenolpyruvate + CO2 (R00431, EC 4.1.1.32). Catalysed by phosphoenolpyruvate carboxykinase (GTP): BJAB0715_03043. Alternatively: ITP + Oxaloacetate <=> IDP + Phosphoenolpyruvate + CO2 (R00726, EC 4.1.1.32). Catalysed by phosphoenolpyruvate carboxykinase (GTP): BJAB0715_03043.
2. Phosphoenolpyruvate <=> 2-Phospho-D-glycerate. 2-Phospho-D-glycerate <=> Phosphoenolpyruvate + H2O (R00658, EC 4.2.1.11). Catalysed by enolase 1/2/3: BJAB0715_02153.
3. 2-Phospho-D-glycerate <=> 3-Phospho-D-glycerate (R01518, EC 5.4.2.12). Catalysed by 2,3-bisphosphoglycerate-independent phosphoglycerate mutase: BJAB0715_00280.
4. 3-Phospho-D-glycerate <=> 3-Phospho-D-glyceroyl phosphate. ATP + 3-Phospho-D-glycerate <=> ADP + 3-Phospho-D-glyceroyl phosphate (R01512, EC 2.7.2.3). Catalysed by phosphoglycerate kinase: BJAB0715_01774.
5. 3-Phospho-D-glyceroyl phosphate <=> D-Glyceraldehyde 3-phosphate. D-Glyceraldehyde 3-phosphate + Orthophosphate + NAD+ <=> 3-Phospho-D-glyceroyl phosphate + NADH + H+ (R01061, EC 1.2.1.12). Catalysed by glyceraldehyde 3-phosphate dehydrogenase (phosphorylating): BJAB0715_01336, BJAB0715_02906.
6. D-Glyceraldehyde 3-phosphate <=> Glycerone phosphate (R01015, EC 5.3.1.1). Catalysed by triosephosphate isomerase (TIM): BJAB0715_00371.
7. Glycerone phosphate + D-Glyceraldehyde 3-phosphate <=> D-Fructose 1,6-bisphosphate. D-Fructose 1,6-bisphosphate <=> Glycerone phosphate + D-Glyceraldehyde 3-phosphate (R01068, EC 4.1.2.13). Catalysed by fructose-bisphosphate aldolase, class II: BJAB0715_01776.
8. D-Fructose 1,6-bisphosphate <=> D-Fructose 6-phosphate. D-Fructose 1,6-bisphosphate + H2O <=> D-Fructose 6-phosphate + Orthophosphate (R00762, EC 3.1.3.11). Catalysed by fructose-1,6-bisphosphatase I: BJAB0715_02968.

Methylcitrate cycle (module M00982, complete in this genome)
1. Oxaloacetate + Propanoyl-CoA <=> 2-Methylcitrate. 2-Methylcitrate + CoA <=> Propanoyl-CoA + Oxaloacetate + H2O (R00931, EC 2.3.3.5). Catalysed by 2-methylcitrate synthase: BJAB0715_00123.
2. 2-Methylcitrate <=> 2-Methyl-trans-aconitate. 2-Methylcitrate <=> 2-Methyl-trans-aconitate + H2O (R11263, EC 4.2.1.117). Catalysed by 2-methylcitrate dehydratase (2-methyl-trans-aconitate forming): BJAB0715_00124.
3. 2-Methyl-trans-aconitate <=> (Z)-But-2-ene-1,2,3-tricarboxylate (R11264, EC 5.3.3.-). Catalysed by 2-methylaconitate isomerase: BJAB0715_03141.
4. (Z)-But-2-ene-1,2,3-tricarboxylate <=> (2S,3R)-3-Hydroxybutane-1,2,3-tricarboxylate. (2S,3R)-3-Hydroxybutane-1,2,3-tricarboxylate <=> (Z)-But-2-ene-1,2,3-tricarboxylate + H2O (R04425, EC 4.2.1.99). Catalysed by aconitate hydratase 2 / 2-methylisocitrate dehydratase: BJAB0715_02438; aconitate hydratase A / 2-methylisocitrate dehydratase: BJAB0715_00601.
5. (2S,3R)-3-Hydroxybutane-1,2,3-tricarboxylate <=> Succinate. (2S,3R)-3-Hydroxybutane-1,2,3-tricarboxylate <=> Pyruvate + Succinate (R00409, EC 4.1.3.30). Catalysed by isocitrate/methylisocitrate lyase: BJAB0715_01121; methylisocitrate lyase: BJAB0715_00122.
6. Succinate <=> Fumarate. Reaction R02164 (BJAB0715_03086, BJAB0715_03085, BJAB0715_03088, BJAB0715_03087), as in step 8 of module M00009.
7. Fumarate <=> (S)-Malate. Reaction R01082 (BJAB0715_00521, BJAB0715_02262), as in step 9 of module M00009.
8. (S)-Malate <=> Oxaloacetate. Reaction R00342 (BJAB0715_03375), as in step 10 of module M00009. Alternatively: Reaction R00361 (BJAB0715_01039), as in step 10 of module M00009.

Deoxyribonucleotide biosynthesis, ADP/GDP/CDP/UDP => dATP/dGTP/dCTP/dUTP (module M00053, complete in this genome)
1. ADP <=> dADP. dADP + Thioredoxin disulfide + H2O <=> Thioredoxin + ADP (R02017, EC 1.17.4.1). Catalysed by ribonucleoside-diphosphate reductase alpha chain: BJAB0715_00738; ribonucleoside-diphosphate reductase beta chain: BJAB0715_00736.
2. dADP <=> dATP. ATP + dADP <=> ADP + dATP (R01137, EC 2.7.4.6). Catalysed by nucleoside-diphosphate kinase: BJAB0715_00538.
3. New starting compound: GDP <=> dGDP. dGDP + Thioredoxin disulfide + H2O <=> GDP + Thioredoxin (R02019, EC 1.17.4.1). Catalysed by ribonucleoside-diphosphate reductase alpha chain: BJAB0715_00738; ribonucleoside-diphosphate reductase beta chain: BJAB0715_00736.
4. dGDP <=> dGTP. ATP + dGDP <=> ADP + dGTP (R01857, EC 2.7.4.6). Catalysed by nucleoside-diphosphate kinase: BJAB0715_00538.
5. New starting compound: CDP <=> dCDP. dCDP + Thioredoxin disulfide + H2O <=> Thioredoxin + CDP (R02024, EC 1.17.4.1). Catalysed by ribonucleoside-diphosphate reductase alpha chain: BJAB0715_00738; ribonucleoside-diphosphate reductase beta chain: BJAB0715_00736.
6. dCDP <=> dCTP. ATP + dCDP <=> ADP + dCTP (R02326, EC 2.7.4.6). Catalysed by nucleoside-diphosphate kinase: BJAB0715_00538.
7. New starting compound: UDP <=> dUDP. dUDP + Thioredoxin disulfide + H2O <=> Thioredoxin + UDP (R02018, EC 1.17.4.1). Catalysed by ribonucleoside-diphosphate reductase alpha chain: BJAB0715_00738; ribonucleoside-diphosphate reductase beta chain: BJAB0715_00736.
8. dUDP <=> dUTP. ATP + dUDP <=> ADP + dUTP (R02331, EC 2.7.4.6). Catalysed by nucleoside-diphosphate kinase: BJAB0715_00538.

Benzoate degradation, benzoate => catechol / methylbenzoate => methylcatechol (module M00551, complete in this genome)
1. Benzoate <=> (1R,6S)-1,6-Dihydroxycyclohexa-2,4-diene-1-carboxylate. Benzoate + NADH + H+ + Oxygen <=> (1R,6S)-1,6-Dihydroxycyclohexa-2,4-diene-1-carboxylate + NAD+ (R05621, EC 1.14.12.10). Catalysed by benzoate/toluate 1,2-dioxygenase subunit alpha: BJAB0715_01374; benzoate/toluate 1,2-dioxygenase subunit beta: BJAB0715_01373; benzoate/toluate 1,2-dioxygenase reductase component: BJAB0715_01372.
2. (1R,6S)-1,6-Dihydroxycyclohexa-2,4-diene-1-carboxylate <=> Catechol. (1R,6S)-1,6-Dihydroxycyclohexa-2,4-diene-1-carboxylate + NAD+ <=> Catechol + NADH + CO2 + H+ (R00813, EC 1.3.1.25). Catalysed by dihydroxycyclohexadiene carboxylate dehydrogenase: BJAB0715_01371.
3. New starting compound: Toluate <=> cis-1,2-Dihydroxy-4-methylcyclohexa-3,5-diene-1-carboxylate. Toluate + Oxygen + NADH + H+ <=> cis-1,2-Dihydroxy-4-methylcyclohexa-3,5-diene-1-carboxylate + NAD+ (R05290, EC 1.14.12.-). Catalysed by benzoate/toluate 1,2-dioxygenase subunit alpha: BJAB0715_01374; benzoate/toluate 1,2-dioxygenase subunit beta: BJAB0715_01373; benzoate/toluate 1,2-dioxygenase reductase component: BJAB0715_01372.
4. cis-1,2-Dihydroxy-4-methylcyclohexa-3,5-diene-1-carboxylate <=> 4-Methylcatechol. cis-1,2-Dihydroxy-4-methylcyclohexa-3,5-diene-1-carboxylate + NAD+ <=> 4-Methylcatechol + CO2 + NADH + H+ (R05292, EC 1.3.1.67). Catalysed by dihydroxycyclohexadiene carboxylate dehydrogenase: BJAB0715_01371.
5. New starting compound: o-Toluate <=> 1,2-Dihydroxy-6-methylcyclohexa-3,5-dienecarboxylate. o-Toluate + Oxygen + NADH + H+ <=> 1,2-Dihydroxy-6-methylcyclohexa-3,5-dienecarboxylate + NAD+ (R05428, EC 1.14.12.-). Catalysed by benzoate/toluate 1,2-dioxygenase subunit alpha: BJAB0715_01374; benzoate/toluate 1,2-dioxygenase subunit beta: BJAB0715_01373; benzoate/toluate 1,2-dioxygenase reductase component: BJAB0715_01372.
6. 1,2-Dihydroxy-6-methylcyclohexa-3,5-dienecarboxylate <=> 2,3-Dihydroxytoluene. 1,2-Dihydroxy-6-methylcyclohexa-3,5-dienecarboxylate + NAD+ <=> 2,3-Dihydroxytoluene + NADH + CO2 + H+ (R05314, EC 1.3.1.68). Catalysed by dihydroxycyclohexadiene carboxylate dehydrogenase: BJAB0715_01371.
7. New starting compound: m-Methylbenzoate <=> 1,6-Dihydroxy-5-methylcyclohexa-2,4-dienecarboxylate. m-Methylbenzoate + NADH + Oxygen + H+ <=> 1,6-Dihydroxy-5-methylcyclohexa-2,4-dienecarboxylate + NAD+ (R05665, EC 1.14.12.-). Catalysed by benzoate/toluate 1,2-dioxygenase subunit alpha: BJAB0715_01374; benzoate/toluate 1,2-dioxygenase subunit beta: BJAB0715_01373; benzoate/toluate 1,2-dioxygenase reductase component: BJAB0715_01372.
8. 1,6-Dihydroxy-5-methylcyclohexa-2,4-dienecarboxylate <=> 2,3-Dihydroxytoluene. 1,6-Dihydroxy-5-methylcyclohexa-2,4-dienecarboxylate + NAD+ <=> 2,3-Dihydroxytoluene + CO2 + NADH + H+ (R05309, EC 1.3.1.-). Catalysed by dihydroxycyclohexadiene carboxylate dehydrogenase: BJAB0715_01371.

Siroheme biosynthesis, glutamyl-tRNA => siroheme (module M00846, complete in this genome)
1. L-Glutamyl-tRNA(Glu) <=> (S)-4-Amino-5-oxopentanoate. Reaction R04109 (BJAB0715_00826), as in step 2 of module M00121.
2. (S)-4-Amino-5-oxopentanoate <=> 5-Aminolevulinate. Reaction R02272 (BJAB0715_02852), as in step 3 of module M00121.
3. 5-Aminolevulinate <=> Porphobilinogen. Reaction R00036 (BJAB0715_00892), as in step 4 of module M00121.
4. Porphobilinogen <=> Hydroxymethylbilane. Reaction R00084 (BJAB0715_00309), as in step 5 of module M00121.
5. Hydroxymethylbilane <=> Uroporphyrinogen III. Reaction R03165 (BJAB0715_00310), as in step 6 of module M00121.
6. Uroporphyrinogen III <=> Precorrin 2. 2 S-Adenosyl-L-methionine + Uroporphyrinogen III <=> 2 S-Adenosyl-L-homocysteine + Precorrin 2 (R03194, EC 2.1.1.107). Catalysed by uroporphyrin-III C-methyltransferase / precorrin-2 dehydrogenase / sirohydrochlorin ferrochelatase: BJAB0715_03104.
7. Precorrin 2 <=> Sirohydrochlorin. Precorrin 2 + NAD+ <=> Sirohydrochlorin + NADH + H+ (R03947, EC 1.3.1.76). Catalysed by uroporphyrin-III C-methyltransferase / precorrin-2 dehydrogenase / sirohydrochlorin ferrochelatase: BJAB0715_03104.
8. Sirohydrochlorin <=> Siroheme. Siroheme + 2 H+ <=> Fe2+ + Sirohydrochlorin (R02864, EC 4.99.1.4). Catalysed by uroporphyrin-III C-methyltransferase / precorrin-2 dehydrogenase / sirohydrochlorin ferrochelatase: BJAB0715_03104.

PreQ1 biosynthesis, GTP => 7-Aminomethyl-7-deazaguanine (module M00988, complete in this genome)
1. GTP <=> Formamidopyrimidine nucleoside triphosphate. Reaction R00428 (BJAB0715_02769), as in step 1 of module M00126.
2. Formamidopyrimidine nucleoside triphosphate <=> 2,5-Diaminopyrimidine nucleoside triphosphate. Reaction R05046 (BJAB0715_02769), as in step 2 of module M00126.
3. 2,5-Diaminopyrimidine nucleoside triphosphate <=> 2,5-Diamino-6-(5'-triphosphoryl-3',4'-trihydroxy-2'-oxopentyl)-amino-4-oxopyrimidine. Reaction R05048 (BJAB0715_02769), as in step 3 of module M00126.
4. 2,5-Diamino-6-(5'-triphosphoryl-3',4'-trihydroxy-2'-oxopentyl)-amino-4-oxopyrimidine <=> 7,8-Dihydroneopterin 3'-triphosphate. Reaction R04639 (BJAB0715_02769), as in step 4 of module M00126.
5. 7,8-Dihydroneopterin 3'-triphosphate <=> 6-Carboxy-5,6,7,8-tetrahydropterin. 7,8-Dihydroneopterin 3'-triphosphate + H2O <=> 6-Carboxy-5,6,7,8-tetrahydropterin + Acetaldehyde + Triphosphate (R09959, EC 4.1.2.50). Catalysed by 6-pyruvoyltetrahydropterin/6-carboxytetrahydropterin synthase: BJAB0715_01797.
6. 6-Carboxy-5,6,7,8-tetrahydropterin <=> 7-Carboxy-7-carbaguanine. 6-Carboxy-5,6,7,8-tetrahydropterin <=> 7-Carboxy-7-carbaguanine + Ammonia (R10002, EC 4.3.99.3). Catalysed by 7-carboxy-7-deazaguanine synthase: BJAB0715_02945.
7. 7-Carboxy-7-carbaguanine <=> 7-Cyano-7-carbaguanine. 2 ATP + Ammonia + 7-Carboxy-7-carbaguanine <=> 2 AMP + 2 Diphosphate + 7-Cyano-7-carbaguanine (R09978, EC 6.3.4.20). Catalysed by 7-cyano-7-deazaguanine synthase: BJAB0715_02946.
8. 7-Cyano-7-carbaguanine <=> 7-Aminomethyl-7-carbaguanine. 7-Aminomethyl-7-carbaguanine + 2 NADP+ <=> 7-Cyano-7-carbaguanine + 2 NADPH + 2 H+ (R07605, EC 1.7.1.13). Catalysed by 7-cyano-7-deazaguanine reductase: BJAB0715_02717.

Shikimate pathway, phosphoenolpyruvate + erythrose-4P => chorismate (module M00022, complete in this genome)
1. Phosphoenolpyruvate + D-Erythrose 4-phosphate <=> 2-Dehydro-3-deoxy-D-arabino-heptonate 7-phosphate. Phosphoenolpyruvate + D-Erythrose 4-phosphate + H2O <=> 2-Dehydro-3-deoxy-D-arabino-heptonate 7-phosphate + Orthophosphate (R01826, EC 2.5.1.54). Catalysed by 3-deoxy-7-phosphoheptulonate synthase: BJAB0715_01876, BJAB0715_02166.
2. 2-Dehydro-3-deoxy-D-arabino-heptonate 7-phosphate <=> 3-Dehydroquinate. 2-Dehydro-3-deoxy-D-arabino-heptonate 7-phosphate <=> 3-Dehydroquinate + Orthophosphate (R03083, EC 4.2.3.4). Catalysed by 3-dehydroquinate synthase: BJAB0715_03545.
3. 3-Dehydroquinate <=> 3-Dehydroshikimate. 3-Dehydroquinate <=> 3-Dehydroshikimate + H2O (R03084, EC 4.2.1.10). Catalysed by 3-dehydroquinate dehydratase I: BJAB0715_02140; 3-dehydroquinate dehydratase II: BJAB0715_02285.
4. 3-Dehydroshikimate <=> Shikimate. Shikimate + NADP+ <=> 3-Dehydroshikimate + NADPH + H+ (R02413, EC 1.1.1.25). Catalysed by shikimate dehydrogenase: BJAB0715_03463.
5. Shikimate <=> Shikimate 3-phosphate. ATP + Shikimate <=> ADP + Shikimate 3-phosphate (R02412, EC 2.7.1.71). Catalysed by shikimate kinase: BJAB0715_03546.
6. Shikimate 3-phosphate <=> 5-O-(1-Carboxyvinyl)-3-phosphoshikimate. Phosphoenolpyruvate + Shikimate 3-phosphate <=> Orthophosphate + 5-O-(1-Carboxyvinyl)-3-phosphoshikimate (R03460, EC 2.5.1.19). Catalysed by cyclohexadieny/prephenate dehydrogenase / 3-phosphoshikimate 1-carboxyvinyltransferase: BJAB0715_02675.
7. 5-O-(1-Carboxyvinyl)-3-phosphoshikimate <=> Chorismate. 5-O-(1-Carboxyvinyl)-3-phosphoshikimate <=> Chorismate + Orthophosphate (R01714, EC 4.2.3.5). Catalysed by chorismate synthase: BJAB0715_01914.

UDP-MurNAc biosynthesis, Fru-6P => UDP-MurNAc (module M00995, complete in this genome)
1. D-Fructose 6-phosphate <=> D-Glucosamine 6-phosphate. L-Glutamine + D-Fructose 6-phosphate <=> L-Glutamate + D-Glucosamine 6-phosphate (R00768, EC 2.6.1.16). Catalysed by glutamine---fructose-6-phosphate transaminase (isomerizing): BJAB0715_03783.
2. D-Glucosamine 6-phosphate <=> alpha-D-Glucosamine 1-phosphate. alpha-D-Glucosamine 1-phosphate <=> D-Glucosamine 6-phosphate (R02060, EC 5.4.2.10). Catalysed by phosphoglucosamine mutase: BJAB0715_03700.
3. alpha-D-Glucosamine 1-phosphate <=> N-Acetyl-alpha-D-glucosamine 1-phosphate. Acetyl-CoA + alpha-D-Glucosamine 1-phosphate <=> CoA + N-Acetyl-alpha-D-glucosamine 1-phosphate (R05332, EC 2.3.1.157). Catalysed by bifunctional UDP-N-acetylglucosamine pyrophosphorylase / glucosamine-1-phosphate N-acetyltransferase: BJAB0715_03782.
4. N-Acetyl-alpha-D-glucosamine 1-phosphate <=> UDP-N-acetyl-alpha-D-glucosamine. UTP + N-Acetyl-alpha-D-glucosamine 1-phosphate <=> Diphosphate + UDP-N-acetyl-alpha-D-glucosamine (R00416, EC 2.7.7.23). Catalysed by bifunctional UDP-N-acetylglucosamine pyrophosphorylase / glucosamine-1-phosphate N-acetyltransferase: BJAB0715_03782.
5. UDP-N-acetyl-alpha-D-glucosamine <=> UDP-N-acetyl-3-(1-carboxyvinyl)-D-glucosamine. Phosphoenolpyruvate + UDP-N-acetyl-alpha-D-glucosamine <=> UDP-N-acetyl-3-(1-carboxyvinyl)-D-glucosamine + Orthophosphate (R00660, EC 2.5.1.7). Catalysed by UDP-N-acetylglucosamine 1-carboxyvinyltransferase: BJAB0715_00673.
6. UDP-N-acetyl-3-(1-carboxyvinyl)-D-glucosamine <=> UDP-N-acetylmuramate. UDP-N-acetylmuramate + NAD+ <=> UDP-N-acetyl-3-(1-carboxyvinyl)-D-glucosamine + NADH + H+ (R03191, EC 1.3.1.98). Catalysed by UDP-N-acetylmuramate dehydrogenase: BJAB0715_02299. Alternatively: UDP-N-acetylmuramate + NADP+ <=> UDP-N-acetyl-3-(1-carboxyvinyl)-D-glucosamine + NADPH + H+ (R03192, EC 1.3.1.98). Catalysed by UDP-N-acetylmuramate dehydrogenase: BJAB0715_02299.

Tryptophan biosynthesis, chorismate => tryptophan (module M00023, complete in this genome)
1. Chorismate <=> Anthranilate. Chorismate + Ammonia <=> Anthranilate + Pyruvate + H2O (R00985, EC 4.1.3.27). Catalysed by anthranilate synthase component I: BJAB0715_00321; anthranilate synthase component II: BJAB0715_02760. Alternatively: Chorismate + L-Glutamine <=> Anthranilate + Pyruvate + L-Glutamate (R00986, EC 4.1.3.27). Catalysed by anthranilate synthase component I: BJAB0715_00321; anthranilate synthase component II: BJAB0715_02760.
